Path2Models BMID000000140366: Methane metabolism
Organism: Shewanella amazonensis (strain ATCC BAA-1098 / SB2B)
27 reactions and 55 genes.
The model assigns no subsystems; reactions are grouped by the KEGG pathway of their KEGG reaction, so a group may be only a fragment of its pathway. Arrows are two-way because the pipeline did not curate directions.

1. D-fructose-1,6-bisphosphate D-glyceraldehyde-3-phosphate-lyase (glycerone-phosphate-forming) (MNXR2184_i), EC 4.1.2.13
   D-fructofuranose 1,6-bisphosphate(4-) <-> D-glyceraldehyde 3-phosphate + glycerone phosphate  (intracellular)
   Genes: Sama_2756 or MetaCyc_GH0T_2871_MONOMER

2. D-Fructose-1,6-bisphosphate 1-phosphohydrolase (MNXR39683_i), EC 3.1.3.11
   H2O + D-fructofuranose 1,6-bisphosphate(4-) <-> beta-D-fructofuranose 6-phosphate(2-) + phosphate  (intracellular)
   Genes: Sama_0599 or MetaCyc_GH0T_629_MONOMER

3. ATP:D-fructose-6-phosphate 1-phosphotransferase (MNXR39694_i), EC 2.7.1.11
   H(+) + D-fructofuranose 1,6-bisphosphate(4-) + ADP <-> ATP + beta-D-fructofuranose 6-phosphate(2-)  (intracellular)
   Genes: Sama_0599

4. 3-Phosphoserine:2-oxoglutarate aminotransferase (MNXR32268_i), EC 2.6.1.52
   2-oxoglutarate + O-phospho-L-serine <-> 3-phospho-hydroxypyruvate + L-glutamate  (intracellular)
   Genes: Sama_1732 or MetaCyc_GH0T_1795_MONOMER

5. 3-Phospho-D-glycerate:NAD+ 2-oxidoreductase (MNXR4184_i), EC 1.1.1.95
   H(+) + NADH(2-) + 3-phospho-hydroxypyruvate <-> 3-phospho-D-glycerate + NAD(+)  (intracellular)
   Genes: Sama_2949 or MetaCyc_GH0T_3064_MONOMER

6. 2-Phospho-D-glycerate 2,3-phosphomutase (MNXR4195_i), EC 5.4.2.1, 5.4.2.4
   3-phospho-D-glycerate <-> 2-phospho-D-glycerate  (intracellular)
   Genes: Sama_0060 or Sama_0435 or Sama_0759 or Sama_1107 or MetaCyc_GH0T_464_MONOMER or MetaCyc_GH0T_63_MONOMER

7. 2-phospho-D-glycerate hydro-lyase (phosphoenolpyruvate-forming) (MNXR1898_i), EC 4.2.1.11
   H2O + phosphoenolpyruvate <-> 2-phospho-D-glycerate  (intracellular)
   Genes: Sama_1036 or MetaCyc_GH0T_1072_MONOMER

8. (S)-malate:NAD+ oxidoreductase (MNXR3464_i), EC 1.1.1.299, 1.1.1.37, 1.1.1.38
   H(+) + NADH(2-) + oxaloacetate <-> NAD(+) + (S)-malate  (intracellular)
   Genes: Sama_0672 or MetaCyc_GH0T_702_MONOMER

9. D-Glycerate:NAD+ 2-oxidoreductase (MNXR2769_i), EC 1.1.1.26, 1.1.1.29, 1.1.1.79, 1.1.1.81
   H(+) + NADH(2-) + 3-hydroxypyruvate <-> D-glycerate + NAD(+)  (intracellular)
   Genes: Sama_2811 or MetaCyc_GH0T_2926_MONOMER

10. Formate:NAD+ oxidoreductase (MNXR2200_i), EC 1.2.1.2
   formate + NAD(+) <-> NADH(2-) + CO(2)  (intracellular)
   Genes: Sama_3607 or Sama_3608 or Sama_3609 or Sama_3611 or Sama_3612 or Sama_3613 or MetaCyc_GH0T_3734_MONOMER or MetaCyc_GH0T_3738_MONOMER

11. phosphate:oxaloacetate carboxy-lyase (adding phosphate;phosphoenolpyruvate-forming) (MNXR4381_i), EC 4.1.1.31
   H(+) + oxaloacetate + phosphate <-> CO(2) + H2O + phosphoenolpyruvate  (intracellular)
   Genes: Sama_0254 or Sama_0165

12. pyruvate:ferredoxin 2-oxidoreductase (CoA-acetylating) (MNXR56605_i), EC 1.2.7.-, 1.2.7.1
   H(+) + CO(2) + reduced ferredoxin + acetyl-CoA(4-) <-> CoA + oxidized ferredoxin + pyruvate  (intracellular)
   Genes: Sama_0375 or Sama_0376 or Sama_0377 or Sama_1498

13. ATP:pyruvate,water phosphotransferase (MNXR4414_i), EC 2.7.9.2
   H2O + pyruvate + ATP <-> 2 H(+) + AMP + phosphoenolpyruvate + phosphate  (intracellular)
   Genes: Sama_2072 or Sama_1814 or MetaCyc_GH0T_2149_MONOMER

14. formate:NADP+ oxidoreductase (MNXR6148_i), EC 1.2.1.2, 1.2.1.43
   formate + NADP(+) <-> CO(2) + NADPH  (intracellular)
   Genes: Sama_3607 or Sama_3608 or Sama_3609 or Sama_3611 or Sama_3612 or Sama_3613 or MetaCyc_GH0T_3734_MONOMER or MetaCyc_GH0T_3738_MONOMER

15. S-(hydroxymethyl)glutathione dehydrogenase (MNXR2062_i), EC 1.-.-.-, 1.1.1.284
   H(+) + NADH(2-) + S-formylglutathionate(1-) <-> S-(hydroxymethyl)glutathione(1-) + NAD(+)  (intracellular)
   Genes: Sama_0004

16. S-(hydroxymethyl)glutathione synthase (MNXR2064_i), EC 4.4.1.22
   formaldehyde + glutathione <-> S-(hydroxymethyl)glutathione(1-)  (intracellular)

17. methanol:NAD+ oxidoreductase (MNXR640_i), EC 1.1.1.244
   H(+) + NADH(2-) + formaldehyde <-> methanol + NAD(+)  (intracellular)
   Genes: Sama_0745 or Sama_0750 or Sama_2941 or Sama_3270

18. Methanol:oxygen oxidereductase (MNXR10335_i), EC 1.1.3.13
   hydrogen peroxide + formaldehyde <-> methanol + dioxygen  (intracellular)
   Genes: Sama_0745 or Sama_0750 or Sama_2941 or Sama_3270

19. methanol:ferricytochrome-c oxidoreductase (MNXR14745_i), EC 1.1.2.7
   2 H(+) + 2 ferrocytochrome c + formaldehyde <-> methanol + 2 ferricytochrome c  (intracellular)
   Genes: Sama_0745 or Sama_0750 or Sama_2941 or Sama_3270

20. O-phospho-L-serine phosphohydrolase (MNXR4486_i), EC 3.1.3.2, 3.1.3.26, 3.1.3.3, 3.1.3.8
   H2O + O-phospho-L-serine <-> L-serine + phosphate  (intracellular)
   Genes: Sama_0978 or MetaCyc_GH0T_1014_MONOMER

21. L-Serine:glyoxylate aminotransferase (MNXR5465_i), EC 2.6.1.45
   L-serine + glyoxylate <-> glycine + 3-hydroxypyruvate  (intracellular)
   Genes: Sama_3277 or Sama_1014

22. 5,10-Methylenetetrahydrofolate:glycine hydroxymethyltransferase (MNXR2619_i), EC 2.1.2.1
   (6R)-5,10-methylenetetrahydrofolate + H2O + glycine <-> L-serine + (6S)-5,6,7,8-tetrahydrofolate  (intracellular)
   Genes: Sama_1014 or Sama_2721 or MetaCyc_GH0T_1050_MONOMER

23. 5,10-methylenetetrahydromethanopterin:glycine hydroxymethyltransferase (MNXR18595_i), EC 2.1.2.-, 2.1.2.1
   H2O + glycine + 5,10-methylenetetrahydromethanopterin(3-) <-> L-serine + 5,6,7,8-tetrahydromethanopterin(3-)  (intracellular)
   Genes: Sama_1014

24. acetyl-CoA:phosphate acetyltransferase (MNXR4502_i), EC 2.3.1.8
   CoA + acetyl phosphate(2-) <-> acetyl-CoA(4-) + phosphate  (intracellular)
   Genes: Sama_1494 or MetaCyc_GH0T_1542_MONOMER

25. Acetate:CoA ligase (AMP-forming) (MNXR453_i), EC 6.2.1.1
   diphosphate(3-) + AMP + acetyl-CoA(4-) <-> CoA + acetate + ATP  (intracellular)
   Genes: Sama_2079 or MetaCyc_GH0T_2156_MONOMER

26. ATP:acetate phosphotransferase (MNXR390_i), EC 2.7.2.1, 2.7.2.15
   acetyl phosphate(2-) + ADP <-> acetate + ATP  (intracellular)
   Genes: Sama_1495 or MetaCyc_GH0T_1543_MONOMER

27. S-Formylglutathione hydrolase (MNXR4826_i), EC 3.1.2.12
   H2O + S-formylglutathionate(1-) <-> H(+) + formate + glutathione  (intracellular)
   Genes: Sama_0003

Genes: Sama_2756, MetaCyc_GH0T_2871_MONOMER, Sama_1036, MetaCyc_GH0T_1072_MONOMER, Sama_0060, Sama_0435, Sama_0759, Sama_1107, MetaCyc_GH0T_464_MONOMER, MetaCyc_GH0T_63_MONOMER, Sama_0599, MetaCyc_GH0T_629_MONOMER, Sama_2079, MetaCyc_GH0T_2156_MONOMER, Sama_0672, MetaCyc_GH0T_702_MONOMER, Sama_3277, Sama_1014, Sama_2949, MetaCyc_GH0T_3064_MONOMER, Sama_2811, MetaCyc_GH0T_2926_MONOMER, Sama_1732, MetaCyc_GH0T_1795_MONOMER, Sama_0978, MetaCyc_GH0T_1014_MONOMER, Sama_2721, MetaCyc_GH0T_1050_MONOMER, Sama_1494, MetaCyc_GH0T_1542_MONOMER, Sama_1495, MetaCyc_GH0T_1543_MONOMER, Sama_0254, Sama_0165, Sama_2072, Sama_1814, MetaCyc_GH0T_2149_MONOMER, Sama_3607, Sama_3608, Sama_3609, Sama_3611, Sama_3612, Sama_3613, MetaCyc_GH0T_3734_MONOMER, MetaCyc_GH0T_3738_MONOMER, Sama_0003, Sama_0004, Sama_0745, Sama_0750, Sama_2941, Sama_3270, Sama_0375, Sama_0376, Sama_0377, Sama_1498